bin_086 (David-Lee86/min-com-choc): L-tryptophan biosynthesis
Organism: an organism or community that the file does not name
6 reactions and 1 gene.

1. Chorismate pyruvate-lyase (amino-accepting) (ANTHRANSYN-RXN)
   chorismate + L-glutamine => H+ + anthranilate + L-glutamate + pyruvate  (cytosol)
   Genes: bin_086_contig1_473104_474660_+

2. N-(5-Phospho-D-ribosyl)anthranilate:pyrophosphate (PRTRANS-RXN)
   anthranilate + 5-phospho-α-D-ribose 1-diphosphate => N-(5-phosphoribosyl)-anthranilate + diphosphate  (cytosol)

3. N-(5-Phospho-beta-D-ribosyl)anthranilate ketol-isomerase (PRAISOM-RXN)
   N-(5-phosphoribosyl)-anthranilate => 1-(2-carboxyphenylamino)-1-deoxy-D-ribulose 5-phosphate  (cytosol)

4. 1-(2-Carboxyphenylamino)-1-deoxy-D-ribulose-5-phosphate (IGPSYN-RXN)
   H+ + 1-(2-carboxyphenylamino)-1-deoxy-D-ribulose 5-phosphate => (1S,2R)-1-C-(indol-3-yl)glycerol 3-phosphate + CO2 + H2O  (cytosol)

5. (1S,2R)-1-C-(indol-3-yl)glycerol 3-phosphate (RXN0-2381)
   (1S,2R)-1-C-(indol-3-yl)glycerol 3-phosphate => indole + D-glyceraldehyde 3-phosphate  (cytosol)

6. L-Serine hydro-lyase (adding indoleglycerol-phosphate) (RXN0-2382)
   L-serine + indole => L-tryptophan + H2O  (cytosol)